One subsystem of Lactobacillus crispatus FB049-03 (Tjmoutinho/Lactobacillus), a genome-scale metabolic model of Lactobacillus crispatus: 10 reactions and 8 genes.
The model file names no subsystems; reactions are grouped by the subsystem or pathway that their identifiers have in BiGG, VMH, KEGG or MetaCyc, so a group may be only a fragment of its pathway.

1. Creatinine iminohydrolase, EC 3.5.4.1, 3.5.4.21
   H2O + H+ + Creatinine <=> NH3 + N-Methylhydantoin  (cytosol)
   Genes: 883094_._3_._peg_._34

2. L-ornithine carboxy-lyase (putrescine-forming), EC 4.1.1.17
   Ornithine + H+ => CO2 + Putrescine  (cytosol)
   Genes: 883094_._3_._peg_._1040 or 883094_._3_._peg_._84

3. 1-Pyrroline-4-hydroxy-2-carboxylate aminohydrolase (decyclizing), EC 3.5.4.22
   NH3 + 2,5-Dioxopentanoate => H2O + H+ + 1-Pyrroline-4-hydroxy-2-carboxylate  (cytosol)
   Genes: 883094_._3_._peg_._32

4. L-glutamate 5-semialdehyde dehydratase (spontaneous)
   L-Glutamate5-semialdehyde => H2O + H+ + 1-Pyrroline-5-carboxylate  (cytosol)

5. gamma-glutamyl-gamma aminobutyric acid dehydrogenase, EC 1.2.1.-
   H2O + NADP + gamma-glutamyl-gamma-butyraldehyde => NADPH + 2 H+ + gamma-Glutamyl-GABA  (cytosol)
   Genes: 883094_._3_._peg_._78

6. L-Arginine iminohydrolase, EC 3.5.3.6
   H2O + L-Arginine => NH3 + Citrulline  (cytosol)
   Genes: 883094_._3_._peg_._883 or 883094_._3_._peg_._883

7. 4-aminobutanal:NAD+ 1-oxidoreductase, EC 1.2.1.-, 1.2.1.19, 1.2.1.3
   H2O + NAD + 4-Aminobutanal => NADH + 2 H+ + GABA  (cytosol)
   Genes: 883094_._3_._peg_._78

8. rxn05126, EC 1.2.1.-
   H2O + NAD + gamma-glutamyl-gamma-butyraldehyde => NADH + 2 H+ + gamma-Glutamyl-GABA  (cytosol)
   Genes: 883094_._3_._peg_._78

9. N2-succinyl-L-arginine iminohydrolase (decarboxylating), EC 2.6.1.69, 3.5.3.23
   2 H2O + 2 H+ + N2-Succinyl-L-arginine => CO2 + 2 NH3 + N2-Succinyl-L-ornithine  (cytosol)
   Genes: 883094_._3_._peg_._883

10. Carbamoyl-phosphate:L-ornithine carbamoyltransferase, EC 2.1.3.3
   Ornithine + Carbamoylphosphate => Phosphate + H+ + Citrulline  (cytosol)
   Genes: 883094_._3_._peg_._884 or 883094_._3_._peg_._885

Subsystem: Arginine and proline metabolism